phospholipid biosynthesis CL(15:0cyclo/18:1(9Z)/16:1(9Z)/18:1(9Z)) (PW001168)

Organism: Escherichia coli K-12 MG1655
Source: ECMDB

Reactions of these enzymes among the pathway's metabolites
1. Dihydroxyacetone phosphate + Hydrogen Ion + NADPH => NADP + Glycerol 3-phosphate; enzyme: Glycerol-3-phosphate dehydrogenase [NAD(P)+] (gpsA)
2. DG(19:1(9Z)/18:1(9Z)/0:0) + Hydrogen Ion + Cytidine triphosphate => Pyrophosphate + CDP-DG(19:1(9Z)/18:1(9Z)); enzyme: Phosphatidate cytidylyltransferase (cdsA)
3. CDP-DG(19:1(9Z)/18:1(9Z)) + Glycerol 3-phosphate => Hydrogen Ion + Cytidine monophosphate + PGP(18:1(9Z)/18:1(9Z)); enzyme: CDP-diacylglycerol--glycerol-3-phosphate 3-phosphatidyltransferase (pgsA)
4. PGP(18:1(9Z)/18:1(9Z)) + Water => Phosphate + PG(18:1(9Z)/18:1(9Z)); enzyme: Phosphatidylglycerophosphatase A (pgpA), Phosphatidylglycerophosphatase B (pgpB)
5. PS(16:0/16:1(9Z)) + Hydrogen Ion => PE(15:0/16:1(9Z)) + Carbon dioxide; enzyme: Phosphatidylserine decarboxylase proenzyme (psd)

Proteins
1-acyl-sn-glycerol-3-phosphate acyltransferase (plsC, b3018, P26647); Acyl carrier protein (acpP, b1094, P0A6A8); CDP-diacylglycerol--glycerol-3-phosphate 3-phosphatidyltransferase (pgsA, b1912, P0ABF8); CDP-diacylglycerol--serine O-phosphatidyltransferase (pssA, b2585, P23830); Cardiolipin synthase C (clsC, b1046, P75919); Glycerol-3-phosphate acyltransferase (plsB, b4041, P0A7A7); Glycerol-3-phosphate dehydrogenase [NAD(P)+] (gpsA, b3608, P0A6S7); Phosphatidate cytidylyltransferase (cdsA, b0175, P0ABG1); Phosphatidylglycerophosphatase A (pgpA, b0418, P18200); Phosphatidylglycerophosphatase B (pgpB, b1278, P0A924); Phosphatidylserine decarboxylase proenzyme (psd, b4160, P0A8K1)

Metabolites
CDP-DG(19:1(9Z)/18:1(9Z)); CL(15:0cyclo/18:1(9Z)/16:1(9Z)/18:1(9Z)); Carbon dioxide; Coenzyme A; Cytidine monophosphate; Cytidine triphosphate; DG(19:1(9Z)/18:1(9Z)/0:0); Dihydroxyacetone phosphate; Ethanolamine; Glycerol 3-phosphate; Hydrogen ion; L-Serine; LPA(18:1(9Z)/0:0); NADP; NADPH; Octadecenoyl-CoA (N-C18:1CoA); PE(15:0/16:1(9Z)); PG(18:1(9Z)/18:1(9Z)); PGP(18:1(9Z)/18:1(9Z)); PS(16:0/16:1(9Z)); PS(19:iso/18:1(9Z)); Phosphate; Pyrophosphate; Stearoyl-CoA; Water